Taurine and hypotaurine metabolism in Clostridium clostridioforme 90A8
Subsystem of AGORA2 Clostridium clostridioforme 90A8, a genome-scale metabolic model of Clostridium clostridioforme 90A8, version 2.01. It holds 3 reactions and 4 genes.

1. 3-Sulfoalanine Carboxy-Lyase, EC 4.1.1.15, 4.1.1.29
   L-cysteate(1-) + H+ -> CO2 + Taurine  (cytosol)
   Genes: HMPREF1090_RS10105

2. Taurine:2-oxoglutarate aminotransferase
   2-Oxoglutarate + Taurine <-> L-glutamate + Sulfoacetaldehyde  (cytosol)
   Genes: WP_002585803.1

3. L-arginine:taurine amidinotransferase
   L-arginine + Taurine <-> Ornithine + Taurocyamine  (cytosol)
   Genes: HMPREF1090_RS11540 or HMPREF1090_RS01755